One subsystem of BiGGr 562_28698, a genome-scale metabolic model of Escherichia coli (genome 562.28698): 8 reactions and 2 genes.
The model file names no subsystems; reactions are grouped by the subsystem or pathway that their identifiers have in BiGG, VMH, KEGG or MetaCyc, so a group may be only a fragment of its pathway.

1. NADPHX dehydratase
   ADP(3-) + (S)-NADPHX(4-) → adenosine 5'-monophosphate(2-) + hydron + NADPH(4-) + phosphate  (cytosol)
   Genes: NGEAGJBI_01579

2. NADPH hydratase
   H2O + NADPH(4-) → (R)-NADPHX(4-)  (cytosol)
   Genes: NGEAGJBI_04093

3. NADPHX epimerase
   (R)-NADPHX(4-) ⇌ (S)-NADPHX(4-)  (cytosol)
   Genes: NGEAGJBI_01579

4. NADPH hydratase
   H2O + NADPH(4-) → (S)-NADPHX(4-)  (cytosol)
   Genes: NGEAGJBI_04093

5. NADH hydratase
   H2O + NADH(2-) → (R)-NADHX(2-)  (cytosol)
   Genes: NGEAGJBI_04093

6. NADHX epimerase
   (S)-NADHX(2-) ⇌ (R)-NADHX(2-)  (cytosol)
   Genes: NGEAGJBI_01579

7. NADHX dehydratase
   ADP(3-) + (S)-NADHX(2-) → adenosine 5'-monophosphate(2-) + hydron + NADH(2-) + phosphate  (cytosol)
   Genes: NGEAGJBI_01579

8. NADH hydratase
   H2O + NADH(2-) → (S)-NADHX(2-)  (cytosol)
   Genes: NGEAGJBI_04093

Subsystem: Metabolite Repair